Pathway: Sulfur metabolism - Ruegeria sp. YS9
KEGG pathway ruy00920
Organism: Ruegeria sp. YS9 (Prokaryotes > Bacteria > Alphaproteobacteria > Ruegeria)
The steps and any description are KEGG's general ones. This genome's genes are matched to them by orthology.
Only part of this genome's gene assignments is listed here.
Class: Metabolism > Energy metabolism

Reactions
* Sulfate <=> Adenylyl sulfate. ATP + Sulfate <=> Diphosphate + Adenylyl sulfate (R00529, EC 2.7.7.4). Catalysed by sulfate adenylyltransferase: NOR97_12290.
* L-Serine => O-Acetyl-L-serine. L-Serine + Acetyl-CoA <=> O-Acetyl-L-serine + CoA (R00586, EC 2.3.1.30). Catalysed by serine O-acetyltransferase: cysE (NOR97_09390).
* Thiosulfate => Sulfate. Thiosulfate + 5 H2O + 8 Ferricytochrome c <=> 2 Sulfate + 8 Ferrocytochrome c + 10 H+ (R10151). Catalysed by L-cysteine S-thiosulfotransferase: soxA (NOR97_04070); L-cysteine S-thiosulfotransferase: soxX (NOR97_04055); sulfane dehydrogenase subunit SoxC: soxC (NOR97_04080); sulfur-oxidizing protein SoxZ: soxZ (NOR97_04065).
* S,S-Dimethyl-beta-propiothetin <=> Dimethyl sulfide + Acrylic acid (R02574, EC 4.4.1.3). Catalysed by dimethylpropiothetin dethiomethylase: NOR97_09625.
* 3'-Phosphoadenylyl sulfate => Adenylyl sulfate. 3'-Phosphoadenylyl sulfate + H2O <=> Adenylyl sulfate + Orthophosphate (R00508, EC 3.1.3.7). Catalysed by 3'(2'), 5'-bisphosphate nucleotidase: cysQ (NOR97_15585).
* O-Succinyl-L-homoserine + Hydrogen sulfide => Succinate + L-Homocysteine. O-Succinyl-L-homoserine + Hydrogen sulfide <=> L-Homocysteine + Succinate (R01288, EC 2.5.1.-). Catalysed by O-succinylhomoserine sulfhydrylase: metZ (NOR97_05545).
* Thiosulfate => Sulfite. Thiosulfate + Cyanide ion <=> Sulfite + Thiocyanate (R01931, EC 2.8.1.1). Catalysed by thiosulfate/3-mercaptopyruvate sulfurtransferase: sseA (NOR97_15920).
* L-Homoserine => O-Succinyl-L-homoserine. Succinyl-CoA + L-Homoserine <=> CoA + O-Succinyl-L-homoserine (R01777, EC 2.3.1.46). Catalysed by homoserine O-succinyltransferase/O-acetyltransferase: metA (NOR97_06590).

Modules complete in this genome
* Cysteine biosynthesis, serine => cysteine (M00021)
* Sulfur oxidation, SOX system, thiosulfate => sulfate (M00595)
